One subsystem of KBase model GCF_001685435.2, a genome-scale metabolic model of Salimicrobium jeotgali: 6 reactions and 10 genes.
The model file names no subsystems; reactions are grouped by the subsystem or pathway that their identifiers have in BiGG, VMH, KEGG or MetaCyc, so a group may be only a fragment of its pathway.

1. Cadmium-translocating P-type ATPase, EC 3.6.3.3, 3.6.3.46, 3.A.3.-.-
   H2O [cytosol] + ATP [cytosol] + Cd2+ [cytosol] -> ADP [cytosol] + Phosphate [cytosol] + H+ [cytosol] + Cd2+ [extracellular space]
   Genes: AAV35_RS09055 and AAV35_RS12370 and AAV35_RS08910

2. phosphate-transporting ATPase, EC 3.6.3.27, 3.A.1.7.-, 7.3.2.1
   H2O [cytosol] + ATP [cytosol] + Phosphate [extracellular space] <-> ADP [cytosol] + 2 Phosphate [cytosol] + H+ [cytosol]
   Genes: AAV35_RS00785 and AAV35_RS00790 and AAV35_RS00780 and AAV35_RS00775

3. zinc transport via ABC system, EC 3.A.1.15.-, 7.2.2.s
   H2O [cytosol] + ATP [cytosol] + Zn2+ [extracellular space] -> ADP [cytosol] + Phosphate [cytosol] + Zn2+ [cytosol] + H+ [cytosol]
   Genes: AAV35_RS10305 and AAV35_RS10290 and AAV35_RS10300

4. ATP phosphohydrolase (ferric-ion-transporting), EC 3.6.3.30, 7.2.2.e
   H2O [cytosol] + ATP [cytosol] + fe3 [extracellular space] -> ADP [cytosol] + Phosphate [cytosol] + H+ [cytosol] + fe3 [cytosol]

5. Mercury (Hg+2) ABC transporter
   H2O [cytosol] + ATP [cytosol] + Hg2+ [cytosol] -> ADP [cytosol] + Phosphate [cytosol] + H+ [cytosol] + Hg2+ [extracellular space]
   Genes: AAV35_RS09055 and AAV35_RS12370 and AAV35_RS08910

6. Hydrogen sulfide oxidation
   Sulfate + H+ -> 2 O2 + H2S  (cytosol)

Genes: AAV35_RS09055, AAV35_RS12370, AAV35_RS08910, AAV35_RS00785, AAV35_RS00790, AAV35_RS00780, AAV35_RS00775, AAV35_RS10305, AAV35_RS10290, AAV35_RS10300

Subsystem: Inorganic Ion Transport and Metabolism